Aminobenzoate degradation - Acidovorax carolinensis P3
KEGG pathway acis00627
Organism: Acidovorax carolinensis P3 (Prokaryotes > Bacteria > Betaproteobacteria > Acidovorax)
The steps and any description are KEGG's general ones. This genome's genes are matched to them by orthology.
Class: Metabolism > Xenobiotics biodegradation and metabolism

Reactions:
  3,4-Dihydroxybenzoate => 4-Carboxy-2-hydroxymuconate semialdehyde. 3,4-Dihydroxybenzoate + Oxygen <=> 4-Carboxy-2-hydroxymuconate semialdehyde (R01632, EC 1.13.11.8). Catalysed by protocatechuate 4,5-dioxygenase, alpha chain: CBP35_13245, CBP35_20360; protocatechuate 4,5-dioxygenase, beta chain: CBP35_20365.
  Phenol => 4-Hydroxybenzoate. 4-Hydroxybenzoate <=> Phenol + CO2 (R01238, EC 4.1.1.61). Catalysed by flavin prenyltransferase: CBP35_00170.
  Nitrobenzene => Catechol. Nitrobenzene + Oxygen + NADH + H+ <=> Catechol + Nitrite + NAD+ (R07706, EC 1.14.12.23). Catalysed by naphthalene 1,2-dioxygenase ferredoxin component: CBP35_20270; naphthalene 1,2-dioxygenase subunit alpha: CBP35_13180.
  Crotonoyl-CoA => (S)-3-Hydroxybutanoyl-CoA. (S)-3-Hydroxybutanoyl-CoA <=> Crotonoyl-CoA + H2O (R03026, EC 4.2.1.17). Catalysed by enoyl-CoA hydratase: CBP35_14890.
  3-O-Methylgallate => 2-Pyrone-4,6-dicarboxylate. 3-O-Methylgallate + Oxygen <=> 2-Pyrone-4,6-dicarboxylate + Methanol (R04280, EC 1.13.11.8). Catalysed by protocatechuate 4,5-dioxygenase, alpha chain: CBP35_13245, CBP35_20360; protocatechuate 4,5-dioxygenase, beta chain: CBP35_20365.
  2-Pyrone-4,6-dicarboxylate => (1E)-4-Oxobut-1-ene-1,2,4-tricarboxylate. 2-Pyrone-4,6-dicarboxylate + H2O <=> (1E)-4-Oxobut-1-ene-1,2,4-tricarboxylate (R04277, EC 3.1.1.57). Catalysed by 2-pyrone-4,6-dicarboxylate lactonase: CBP35_13250, CBP35_20355.
  Gallate => (1E)-4-Oxobut-1-ene-1,2,4-tricarboxylate. Gallate + Oxygen <=> (1E)-4-Oxobut-1-ene-1,2,4-tricarboxylate (R09565, EC 1.13.11.8). Catalysed by protocatechuate 4,5-dioxygenase, alpha chain: CBP35_13245, CBP35_20360; protocatechuate 4,5-dioxygenase, beta chain: CBP35_20365.
  3-O-Methylgallate => 4-Carboxy-2-hydroxy-6-methoxy-6-oxohexa-2,4-dienoate. 3-O-Methylgallate + Oxygen <=> 4-Carboxy-2-hydroxy-6-methoxy-6-oxohexa-2,4-dienoate (R09272, EC 1.13.11.8). Catalysed by protocatechuate 4,5-dioxygenase, alpha chain: CBP35_13245, CBP35_20360; protocatechuate 4,5-dioxygenase, beta chain: CBP35_20365.
  2-Hydroxy-2-hydropyrone-4,6-dicarboxylate + NAD+ <=> 2-Pyrone-4,6-dicarboxylate + NADH + H+ (R04278, EC 1.1.1.312). Catalysed by 2-hydroxy-4-carboxymuconate semialdehyde hemiacetal dehydrogenase: CBP35_20370.
  2-Hydroxy-2-hydropyrone-4,6-dicarboxylate + NADP+ <=> 2-Pyrone-4,6-dicarboxylate + NADPH + H+ (R04279, EC 1.1.1.312). Catalysed by 2-hydroxy-4-carboxymuconate semialdehyde hemiacetal dehydrogenase: CBP35_20370.
